Toluene degradation - Hymenobacter sp. BT18
KEGG pathway hrs00623
Organism: Hymenobacter sp. BT18 (Prokaryotes > Bacteria > Bacteroidota > Hymenobacter)
The steps and any description are KEGG's general ones. This genome's genes are matched to them by orthology.
Class: Metabolism > Xenobiotics biodegradation and metabolism

Reactions:
* 3-Chloro-2-methyldienelactone => 3-Chloro-2-methylmaleylacetate. 3-Chloro-2-methyldienelactone + H2O <=> 3-Chloro-2-methylmaleylacetate (R09220, EC 3.1.1.45). Catalysed by carboxymethylenebutenolidase: HER32_15425, HER32_18155.
* 2-Chloro-5-methyl-cis-dienelactone => 2-Chloro-5-methylmaleylacetate. 2-Chloro-5-methyl-cis-dienelactone + H2O <=> 2-Chloro-5-methylmaleylacetate (R09222, EC 3.1.1.45). Catalysed by carboxymethylenebutenolidase: HER32_15425, HER32_18155.
